A KEGG organism pathway
Organism: Buchnera aphidicola USDA (Myzus persicae) (Prokaryotes > Bacteria > Enterobacteria > Buchnera)
Derived from the reference map by orthology, which does not show that the pathway is active here.

[Reaction sequence 1]
(1) D-Fructose 6-phosphate => D-Glucosamine 6-phosphate. L-Glutamine + D-Fructose 6-phosphate <=> L-Glutamate + D-Glucosamine 6-phosphate (R00768, EC 2.6.1.16). Catalysed by glutamine---fructose-6-phosphate transaminase (isomerizing): glms (BUMPUSDA_CDS00559).
(2) D-Glucosamine 6-phosphate => alpha-D-Glucosamine 1-phosphate. alpha-D-Glucosamine 1-phosphate <=> D-Glucosamine 6-phosphate (R02060, EC 5.4.2.10). Catalysed by phosphoglucosamine mutase: mrsa (BUMPUSDA_CDS00216).
(3) alpha-D-Glucosamine 1-phosphate => N-Acetyl-alpha-D-glucosamine 1-phosphate. Acetyl-CoA + alpha-D-Glucosamine 1-phosphate <=> CoA + N-Acetyl-alpha-D-glucosamine 1-phosphate (R05332, EC 2.3.1.157). Catalysed by bifunctional UDP-N-acetylglucosamine pyrophosphorylase / glucosamine-1-phosphate N-acetyltransferase: glmu (BUMPUSDA_CDS00558).
(4) N-Acetyl-alpha-D-glucosamine 1-phosphate => UDP-N-acetyl-alpha-D-glucosamine. UTP + N-Acetyl-alpha-D-glucosamine 1-phosphate <=> Diphosphate + UDP-N-acetyl-alpha-D-glucosamine (R00416, EC 2.7.7.23). Catalysed by bifunctional UDP-N-acetylglucosamine pyrophosphorylase / glucosamine-1-phosphate N-acetyltransferase: glmu.
(5) UDP-N-acetyl-alpha-D-glucosamine => UDP-N-acetyl-3-(1-carboxyvinyl)-D-glucosamine. Phosphoenolpyruvate + UDP-N-acetyl-alpha-D-glucosamine <=> UDP-N-acetyl-3-(1-carboxyvinyl)-D-glucosamine + Orthophosphate (R00660, EC 2.5.1.7). Catalysed by UDP-N-acetylglucosamine 1-carboxyvinyltransferase: mura (BUMPUSDA_CDS00211).
(6) UDP-N-acetyl-3-(1-carboxyvinyl)-D-glucosamine => UDP-N-acetylmuramate. UDP-N-acetylmuramate + NAD+ <=> UDP-N-acetyl-3-(1-carboxyvinyl)-D-glucosamine + NADH + H+ (R03191, EC 1.3.1.98). Catalysed by UDP-N-acetylmuramate dehydrogenase: murb (BUMPUSDA_CDS00544). Alternatively: UDP-N-acetylmuramate + NADP+ <=> UDP-N-acetyl-3-(1-carboxyvinyl)-D-glucosamine + NADPH + H+ (R03192, EC 1.3.1.98). Catalysed by UDP-N-acetylmuramate dehydrogenase: murb.

[Further reactions]
  Sedoheptulose 7-phosphate <=> D-glycero-beta-D-manno-Heptose 7-phosphate (R05645, EC 5.3.1.28). Catalysed by D-sedoheptulose 7-phosphate isomerase: gmha (BUMPUSDA_CDS00346).
  Sedoheptulose 7-phosphate <=> D-glycero-alpha-D-manno-Heptose 7-phosphate (R09769, EC 5.3.1.28). Catalysed by D-sedoheptulose 7-phosphate isomerase: gmha.
  alpha-D-Glucose 6-phosphate <=> D-Fructose 6-phosphate (R13199, EC 5.3.1.9). Catalysed by glucose-6-phosphate isomerase: pgi (BUMPUSDA_CDS00032).

Name of this pathway: Biosynthesis of nucleotide sugars - Buchnera aphidicola USDA (Myzus persicae)
KEGG pathway bapu01250
Class: Pathway map

[Modules complete in this genome]
  UDP-GlcNAc biosynthesis, prokaryotes, Fru-6P => UDP-GlcNAc (M00909)
  UDP-MurNAc biosynthesis, Fru-6P => UDP-MurNAc (M00995)
